Phospholipid Biosynthesis CL(16:1(9Z)/17:0cycw7/17:0cycw7/19:0cycw7) (SMP0121891, PW123199)

Organism: Pseudomonas aeruginosa
Category: Metabolite Pathway / Metabolic
Propagated by homology from SMP0001581

Reactions and transport
1. Dihydroxyacetone phosphate + Hydrogen Ion + NADPH => NADP + Glycerol 3-phosphate; catalyst: glycerol-3-phosphate dehydrogenase (aerobic); EC 1.1.1.94
2. Palmitoleyl-CoA + Glycerol 3-phosphate => Coenzyme A + LPA(16:1(9Z)/0:0); catalyst: Glycerol-3-phosphate acyltransferase (plsB)
3. LPA(16:1(9Z)/0:0) + acyl-[acp] => a holo-[acyl-carrier protein] + PA(16:1(9Z)/17:0cycw7); EC 2.3.1.51
4. Cytidine triphosphate + Hydrogen Ion + PA(16:1(9Z)/17:0cycw7) => CDP-DG(16:1(9Z)/17:0cycw7) + Pyrophosphate
5. CDP-DG(16:1(9Z)/17:0cycw7) + L-Serine => Cytidine monophosphate + Hydrogen Ion + PS(16:1(9Z)/17:0cycw7)
6. Hydrogen Ion + PS(16:1(9Z)/17:0cycw7) => PE(16:1(9Z)/17:0cycw7) + Carbon dioxide; catalyst: Phosphatidylserine decarboxylase proenzyme (psd)
7. LPA(16:1(9Z)/0:0) + 9,10-Methylenehexadecanoyl-CoA => Coenzyme A + PA(16:1(9Z)/17:0cycw7)
8. acyl-[acp] + Glycerol 3-phosphate => a holo-[acyl-carrier protein] + LPA(16:1(9Z)/0:0); catalyst: Glycerol-3-phosphate acyltransferase (plsB); EC 2.3.1.15
9. CDP-DG(17:0cycw7/19:0cycw7) + Glycerol 3-phosphate => Cytidine monophosphate + PGP(17:0cycw7/19:0cycw7) + Hydrogen Ion; EC 2.7.8.5
10. Water + PGP(17:0cycw7/19:0cycw7) => PG(17:0cycw7/19:0cycw7) + Phosphate; catalyst: phosphatidylglycerophosphatase
11. PE(16:1(9Z)/17:0cycw7) + PG(17:0cycw7/19:0cycw7) => Ethanolamine + CL(16:1(9Z)/17:0cycw7/17:0cycw7/19:0cycw7)
12. PG(16:1(9Z)/17:0cycw7) + PG(17:0cycw7/19:0cycw7) => Glycerol + CL(16:1(9Z)/17:0cycw7/17:0cycw7/19:0cycw7); catalyst: cardiolipin synthase (clsA); EC 2.7.8.-

Linked pathways
Glycolysis and Pyruvate Dehydrogenase (SMP0000807) via Dihydroxyacetone phosphate

Proteins
Cardiolipin synthase A (clsA, B7V5T6); acyl-[acp]; Phosphatidylserine decarboxylase proenzyme (psd, A6VD70); Glycerol-3-phosphate acyltransferase (plsB, B7V2U0)

Metabolites
9,10-Methylenehexadecanoyl-CoA; CDP-DG(16:1(9Z)/17:0cycw7); CDP-DG(17:0cycw7/19:0cycw7); CL(16:1(9Z)/17:0cycw7/17:0cycw7/19:0cycw7); Carbon dioxide; Coenzyme A; Cytidine monophosphate; Cytidine triphosphate; Dihydroxyacetone phosphate; Ethanolamine; Glycerol; Glycerol 3-phosphate; Hydrogen Ion; L-Serine; LPA(16:1(9Z)/0:0); NADP; NADPH; PA(16:1(9Z)/17:0cycw7); PE(16:1(9Z)/17:0cycw7); PG(16:1(9Z)/17:0cycw7); PG(17:0cycw7/19:0cycw7); PGP(17:0cycw7/19:0cycw7); PS(16:1(9Z)/17:0cycw7); Palmitoleyl-CoA; Phosphate; Pyrophosphate; Water; a holo-[acyl-carrier protein]

Summary
Phospholipids are membrane components in P. aeruginosa. All phospholipids contain sn-glycerol-3-phosphate esterified with fatty acids at the sn-1 and sn-2 positions. The reaction starts from a glycerone phosphate (dihydroxyacetone phosphate) produced in glycolysis. The glycerone phosphate is transformed into an sn-glycerol 3-phosphate (glycerol 3 phosphate) by NADPH-driven glycerol-3-phosphate dehydrogenase. sn-Glycerol 3-phosphate is transformed to a 1-acyl-sn-glycerol 3-phosphate (lysophosphatidic acid). This can be achieved by an sn-glycerol-3-phosphate acyltransferase that interacts either with a long-chain acyl-CoA or with an acyl-[acp]. The 1-acyl-sn-glycerol 3-phosphate is transformed into a 1,2-diacyl-sn-glycerol 3-phosphate (phosphatidic acid) through a 1-acylglycerol-3-phosphate O-acyltransferase. This compound is then converted into a CPD-diacylglycerol through a CTP phosphatidate cytididyltransferase. CPD-diacylglycerol can be transformed either into an L-1-phosphatidylserine or an L-1-phosphatidylglycerol-phosphate through a phosphatidylserine synthase or a phosphatidylglycerophosphate synthase, respectively. The L-1-phosphatidylserine transforms into L-1-phosphatidylethanolamine through a phosphatidylserine decarboxylase. On the other hand, L-1-phosphatidylglycerol-phosphate gets transformed into an L-1-phosphatidyl-glycerol through a phosphatidylglycerophosphatase. These 2 products combine to produce a cardiolipin and an ethanolamine. The L-1 phosphatidyl-glycerol can also interact with cardiolipin synthase resulting in a glycerol and a cardiolipin.

References
PMID 17038190, PMID 28767643, PMID 8654980, PMID 10984043, PMID 19047519